One subsystem of Path2Models BMID000000141297, a genome-scale metabolic model of Escherichia coli O26:H11 (strain 11368 / EHEC): 3 reactions and 3 genes.
The model assigns no subsystems; reactions are grouped by the KEGG pathway of their KEGG reaction, so a group may be only a fragment of its pathway. Arrows are two-way because the pipeline did not curate directions.

- H(+) + NADH(2-) + retinal ⇌ all-trans-retinol + NAD(+) in the intracellular. retinol:NAD+ oxidoreductase (EC 1.1.1.1, 1.1.1.105), encoded by ECO26_0392 or ECO26_2076.
- H(+) + retinal + NADPH ⇌ all-trans-retinol + NADP(+) in the intracellular. retinol: NADP+ oxidoreductase (EC 1.1.1.-, 1.1.1.105, 1.1.1.300), encoded by ECO26_0392 or ECO26_2076.
- H2O + all-trans-retinyl palmitate ⇌ H(+) + palmitate + all-trans-retinol in the intracellular. retinyl-palmitate palmitohydrolase (EC 3.1.1.-, 3.1.1.1, 3.1.1.13, 3.1.1.21, 3.1.1.3, 3.1.1.64), encoded by MetaCyc_GCY7_4647_MONOMER.

Genes: ECO26_0392, ECO26_2076, MetaCyc_GCY7_4647_MONOMER

Subsystem: Retinol metabolism